The Consensus Genome-Scale Metabolic Model of Yeast (hongzhonglu/digital_cell_course): Reactions with no subsystem (part 3 of 11)
Organism: Saccharomyces cerevisiae S288C
1876 reactions and 389 genes.

- mannosylinositol phosphorylceramide D (C24) [Golgi] + 1-phosphatidyl-1D-myo-inositol (1-18:0, 2-16:1) [Golgi membrane] => inositol phosphomannosylinositol phosphoceramide D (C24) [Golgi] + diglyceride (1-18:0, 2-16:1) [Golgi membrane]. inositolphosphotransferase (PI (1-18:0, 2-16:1) MIPC-D (C24)) (EC 2.-.-.-), encoded by IPT1. PMID 18296751, 9368028.
- mannosylinositol phosphorylceramide D (C24) [Golgi] + 1-phosphatidyl-1D-myo-inositol (1-18:1, 2-16:1) [Golgi membrane] => inositol phosphomannosylinositol phosphoceramide D (C24) [Golgi] + diglyceride (1-18:1, 2-16:1) [Golgi membrane]. inositolphosphotransferase (PI (1-18:1, 2-16:1) MIPC-D (C24)) (EC 2.-.-.-), encoded by IPT1. PMID 18296751, 9368028.
- mannosylinositol phosphorylceramide D (C24) [Golgi] + 1-phosphatidyl-1D-myo-inositol (1-16:0, 2-18:1) [Golgi membrane] => inositol phosphomannosylinositol phosphoceramide D (C24) [Golgi] + diglyceride (1-16:0, 2-18:1) [Golgi membrane]. inositolphosphotransferase (PI (1-16:0, 2-18:1) MIPC-D (C24)) (EC 2.-.-.-), encoded by IPT1. PMID 18296751, 9368028.
- mannosylinositol phosphorylceramide D (C24) [Golgi] + 1-phosphatidyl-1D-myo-inositol (1-16:1, 2-18:1) [Golgi membrane] => inositol phosphomannosylinositol phosphoceramide D (C24) [Golgi] + diglyceride (1-16:1, 2-18:1) [Golgi membrane]. inositolphosphotransferase (PI (1-16:1, 2-18:1) MIPC-D (C24)) (EC 2.-.-.-), encoded by IPT1. PMID 18296751, 9368028.
- mannosylinositol phosphorylceramide D (C24) [Golgi] + 1-phosphatidyl-1D-myo-inositol (1-18:0, 2-18:1) [Golgi membrane] => inositol phosphomannosylinositol phosphoceramide D (C24) [Golgi] + diglyceride (1-18:0, 2-18:1) [Golgi membrane]. inositolphosphotransferase (PI (1-18:0, 2-18:1) MIPC-D (C24)) (EC 2.-.-.-), encoded by IPT1. PMID 18296751, 9368028.
- mannosylinositol phosphorylceramide D (C24) [Golgi] + 1-phosphatidyl-1D-myo-inositol (1-18:1, 2-18:1) [Golgi membrane] => inositol phosphomannosylinositol phosphoceramide D (C24) [Golgi] + diglyceride (1-18:1, 2-18:1) [Golgi membrane]. inositolphosphotransferase (PI (1-18:1, 2-18:1) MIPC-D (C24)) (EC 2.-.-.-), encoded by IPT1. PMID 18296751, 9368028.
- mannosylinositol phosphorylceramide D (C24) [Golgi] => 1.1044 mannosylinositol phosphorylceramide backbone [Golgi] + 0.284483 C18:0 chain [cytoplasm] + 0.368644 C24:0 chain [cytoplasm]. mannosylinositol phosphorylceramide D (C24) [Golgi] SLIME rxn, no gene assigned. pseudo-reaction part of the SLIMEr formalism (PR #112); units in mg/gDWh
- mannosylinositol phosphorylceramide D (C24) [Golgi] <=> mannosylinositol phosphorylceramide D (C24) [endoplasmic reticulum]. MIPC transport, no gene assigned.
- GDP-alpha-D-mannose + inositol-P-ceramide D (C26) => GDP + mannosylinositol phosphorylceramide D (C26) in the Golgi. MIPC synthase (EC 2.-.-.-, 2.4.-.-), encoded by (CSG2 and CSH1) or (CSG2 and SUR1). PMID 12954640, 18296751.
- mannosylinositol phosphorylceramide D (C26) [Golgi] + 1-phosphatidyl-1D-myo-inositol (1-16:0, 2-16:1) [Golgi membrane] => inositol phosphomannosylinositol phosphoceramide D (C26) [Golgi] + diglyceride (1-16:0, 2-16:1) [Golgi membrane]. inositolphosphotransferase (PI (1-16:0, 2-16:1) MIPC-D (C26)) (EC 2.-.-.-), encoded by IPT1. PMID 18296751, 9368028.
- inositol phosphomannosylinositol phosphoceramide D (C26) [Golgi] => 1.37458 inositol phosphomannosylinositol phosphoceramide backbone [Golgi] + 0.284483 C18:0 chain [cytoplasm] + 0.396698 C26:0 chain [cytoplasm]. inositol phosphomannosylinositol phosphoceramide D (C26) [Golgi] SLIME rxn, no gene assigned. pseudo-reaction part of the SLIMEr formalism (PR #112); units in mg/gDWh
- inositol phosphomannosylinositol phosphoceramide D (C26) [Golgi] <=> inositol phosphomannosylinositol phosphoceramide D (C26) [endoplasmic reticulum]. M(IP)2C transport, no gene assigned.
- mannosylinositol phosphorylceramide D (C26) [Golgi] + 1-phosphatidyl-1D-myo-inositol (1-16:1, 2-16:1) [Golgi membrane] => inositol phosphomannosylinositol phosphoceramide D (C26) [Golgi] + diglyceride (1-16:1, 2-16:1) [Golgi membrane]. inositolphosphotransferase (PI (1-16:1, 2-16:1) MIPC-D (C26)) (EC 2.-.-.-), encoded by IPT1. PMID 18296751, 9368028.
- mannosylinositol phosphorylceramide D (C26) [Golgi] + 1-phosphatidyl-1D-myo-inositol (1-18:0, 2-16:1) [Golgi membrane] => inositol phosphomannosylinositol phosphoceramide D (C26) [Golgi] + diglyceride (1-18:0, 2-16:1) [Golgi membrane]. inositolphosphotransferase (PI (1-18:0, 2-16:1) MIPC-D (C26)) (EC 2.-.-.-), encoded by IPT1. PMID 18296751, 9368028.
- mannosylinositol phosphorylceramide D (C26) [Golgi] + 1-phosphatidyl-1D-myo-inositol (1-18:1, 2-16:1) [Golgi membrane] => inositol phosphomannosylinositol phosphoceramide D (C26) [Golgi] + diglyceride (1-18:1, 2-16:1) [Golgi membrane]. inositolphosphotransferase (PI (1-18:1, 2-16:1) MIPC-D (C26)) (EC 2.-.-.-), encoded by IPT1. PMID 18296751, 9368028.
- mannosylinositol phosphorylceramide D (C26) [Golgi] + 1-phosphatidyl-1D-myo-inositol (1-16:0, 2-18:1) [Golgi membrane] => inositol phosphomannosylinositol phosphoceramide D (C26) [Golgi] + diglyceride (1-16:0, 2-18:1) [Golgi membrane]. inositolphosphotransferase (PI (1-16:0, 2-18:1) MIPC-D (C26)) (EC 2.-.-.-), encoded by IPT1. PMID 18296751, 9368028.
- mannosylinositol phosphorylceramide D (C26) [Golgi] + 1-phosphatidyl-1D-myo-inositol (1-16:1, 2-18:1) [Golgi membrane] => inositol phosphomannosylinositol phosphoceramide D (C26) [Golgi] + diglyceride (1-16:1, 2-18:1) [Golgi membrane]. inositolphosphotransferase (PI (1-16:1, 2-18:1) MIPC-D (C26)) (EC 2.-.-.-), encoded by IPT1. PMID 18296751, 9368028.
- mannosylinositol phosphorylceramide D (C26) [Golgi] + 1-phosphatidyl-1D-myo-inositol (1-18:0, 2-18:1) [Golgi membrane] => inositol phosphomannosylinositol phosphoceramide D (C26) [Golgi] + diglyceride (1-18:0, 2-18:1) [Golgi membrane]. inositolphosphotransferase (PI (1-18:0, 2-18:1) MIPC-D (C26)) (EC 2.-.-.-), encoded by IPT1. PMID 18296751, 9368028.
- mannosylinositol phosphorylceramide D (C26) [Golgi] + 1-phosphatidyl-1D-myo-inositol (1-18:1, 2-18:1) [Golgi membrane] => inositol phosphomannosylinositol phosphoceramide D (C26) [Golgi] + diglyceride (1-18:1, 2-18:1) [Golgi membrane]. inositolphosphotransferase (PI (1-18:1, 2-18:1) MIPC-D (C26)) (EC 2.-.-.-), encoded by IPT1. PMID 18296751, 9368028.
- mannosylinositol phosphorylceramide D (C26) [Golgi] => 1.13246 mannosylinositol phosphorylceramide backbone [Golgi] + 0.284483 C18:0 chain [cytoplasm] + 0.396698 C26:0 chain [cytoplasm]. mannosylinositol phosphorylceramide D (C26) [Golgi] SLIME rxn, no gene assigned. pseudo-reaction part of the SLIMEr formalism (PR #112); units in mg/gDWh
- mannosylinositol phosphorylceramide D (C26) [Golgi] <=> mannosylinositol phosphorylceramide D (C26) [endoplasmic reticulum]. MIPC transport, no gene assigned.
- GDP-alpha-D-mannose [cytoplasm] <=> GDP-alpha-D-mannose [Golgi]. GDP-alpha-D-mannose transport, no gene assigned.
- GMP + H2O => guanosine + phosphate in the cytoplasm. 5'-nucleotidase (GMP), encoded by PHM8. PMID 23670538.
- ATP + guanosine => ADP + GMP + H+ in the cytoplasm. guanosine kinase, no gene assigned.
- 0.0445348 AMP + 0.0432762 CMP + 0.0445348 GMP + 0.0579921 UMP => RNA in the cytoplasm. RNA pseudoreaction, no gene assigned.
- H+ [extracellular] + GMP [extracellular] <=> GMP [cytoplasm] + H+ [cytoplasm]. GMP transport via proton symport, no gene assigned. added after the Biolog update (PR #149); seed:rxn05471;GMP_P Source
- guanosine [cytoplasm] => guanosine [mitochondrion]. guanosine transport, no gene assigned.
- cis-aconitate <=> trans-aconitate in the mitochondrion. spontaneous cis-aconitate(3-) to trans-aconitate, no gene assigned. PMID 11329290.
- cis-aconitate <=> trans-aconitate in the cytoplasm. spontaneous cis-aconitate(3-) to trans-aconitate, no gene assigned. PMID 11329290.
- S-adenosyl-L-methionine + trans-aconitate => (2E)-3-(methoxycarbonyl)pent-2-enedioic acid + S-adenosyl-L-homocysteine in the cytoplasm. trans-aconitate 3-methyltransferase (EC 2.1.1.145), encoded by TMT1. PMID 15147181.
- hydrogen peroxide + TRX1 => 2 H2O + TRX1 disulphide in the nucleus. thioredoxin (EC 1.11.1.15), encoded by (TRX2 and DOT5) or (DOT5 and TRX1). PMID 12730197.
- kynurenic acid => quinaldic acid in the cytoplasm. spontaneous kynurenic acid to quinaldic acid, no gene assigned. PMID 18205391.
- 2-amino-3-carboxymuconate-6-semialdehyde => H2O + quinolinate in the cytoplasm. spontaneous 2-amino-3-carboxymuconate-6-semialdehyde to quinolinate, no gene assigned. PMID 18205391.
- quinolinate [cytoplasm] <=> quinolinate [mitochondrion]. quinolinate transport, no gene assigned.
- 3-hydroxybutanoyl-ACP <=> H2O + trans-but-2-enoyl-ACP in the mitochondrion. 3-hydroxyacyl-thioester dehydratase (trans-but-2-enoyl-ACP) (EC 4.2.1.-), encoded by HTD2. PMID 15387819.
- 3-hydroxyhexanoyl-ACP <=> H2O + trans-hex-2-enoyl-ACP in the mitochondrion. 3-hydroxyacyl-thioester dehydratase (trans-hex-2-enoyl-ACP) (EC 4.2.1.-), encoded by HTD2. PMID 15387819.
- 3-hydroxyoctanoyl-ACP <=> H2O + trans-oct-2-enoyl-ACP in the mitochondrion. 3-hydroxyacyl-thioester dehydratase (trans-oct-2-enoyl-ACP) (EC 4.2.1.-), encoded by HTD2. PMID 15387819.
- CoA + ATP + behenate <=> docosanoyl-CoA + AMP + diphosphate in the endoplasmic reticulum membrane. fatty-acid--CoA ligase (behenate), ER membrane, encoded by FAT1. PMID 22345606.
- docosanoyl-CoA [cytoplasm] <=> docosanoyl-CoA [endoplasmic reticulum membrane]. docosanoyl-CoA transport, cytoplasm-ER membrane, no gene assigned.
- CoA + ATP + behenate <=> diphosphate + AMP + docosanoyl-CoA in the lipid particle. fatty-acid--CoA ligase (behenate), lipid particle, encoded by FAT1. PMID 22345606.
- docosanoyl-CoA [lipid particle] <=> docosanoyl-CoA [cytoplasm]. docosanoyl-CoA transport, lipid particle-cytoplasm, no gene assigned.
- docosanoyl-CoA [cell envelope] <=> docosanoyl-CoA [cytoplasm]. docosanoyl-CoA transport, cell envelope-cytoplasm, no gene assigned.
- H2O + trans-dec-2-enoyl-CoA => (R)-3-hydroxydecanoyl-CoA in the peroxisome. 2-enoyl-CoA hydratase (3-hydroxydecanoyl-CoA) (EC 1.1.1.n12, 4.2.1.119), encoded by FOX2. PMID 12697341.
- (R)-3-hydroxydecanoyl-CoA + NAD => 3-oxodecanoyl-CoA + H+ + NADH in the peroxisome. 3-hydroxyacyl-CoA dehydrogenase (3-oxodecanoyl-CoA) (EC 1.1.1.n12, 4.2.1.119), encoded by FOX2. PMID 12697341.
- H2O + trans-dodec-2-enoyl-CoA => (R)-3-hydroxylauroyl-CoA in the peroxisome. 2-enoyl-CoA hydratase (3-hydroxydodecanoyl-CoA) (EC 1.1.1.n12, 4.2.1.119), encoded by FOX2. PMID 12697341.
- (R)-3-hydroxylauroyl-CoA + NAD => 3-oxolauroyl-CoA + H+ + NADH in the peroxisome. 3-hydroxyacyl-CoA dehydrogenase (3-oxododecanoyl-CoA) (EC 1.1.1.n12, 4.2.1.119), encoded by FOX2. PMID 12697341.
- H2O + trans-tetradec-2-enoyl-CoA => (S)-3-hydroxytetradecanoyl-CoA in the peroxisome. 2-enoyl-CoA hydratase (3-hydroxytetradecanoyl-CoA) (EC 1.1.1.n12, 4.2.1.119), encoded by FOX2. PMID 12697341.
- (S)-3-hydroxytetradecanoyl-CoA + NAD => 3-oxotetradecanoyl-CoA + H+ + NADH in the peroxisome. 3-hydroxyacyl-CoA dehydrogenase (3-oxotetradecanoyl-CoA) (EC 1.1.1.n12, 4.2.1.119), encoded by FOX2.
- H2O + hexadec-2-enoyl-CoA => (S)-3-hydroxypalmitoyl-CoA in the peroxisome. 2-enoyl-CoA hydratase (3-hydroxyhexadecanoyl-CoA) (EC 1.1.1.n12, 4.2.1.119), encoded by FOX2. PMID 12697341.
- (S)-3-hydroxypalmitoyl-CoA + NAD => 3-oxopalmitoyl-CoA + H+ + NADH in the peroxisome. 3-hydroxyacyl-CoA dehydrogenase (3-oxohexadecanoyl-CoA) (EC 1.1.1.n12, 4.2.1.119), encoded by FOX2. PMID 12697341.
- H2O + trans-octadec-2-enoyl-CoA => 3-hydroxyoctadecanoyl-CoA in the peroxisome. 2-enoyl-CoA hydratase (3-hydroxyoctadecanoyl-CoA) (EC 1.1.1.n12, 4.2.1.119), encoded by FOX2. PMID 12697341.
- 3-hydroxyoctadecanoyl-CoA + NAD => 3-oxooctadecanoyl-CoA + H+ + NADH in the peroxisome. 3-hydroxyacyl-CoA dehydrogenase (3-oxooctadecanoyl-CoA) (EC 1.1.1.n12, 4.2.1.119), encoded by FOX2. PMID 12697341.
- H2O + trans-hexacos-2-enoyl-CoA => (S)-3-hydroxyhexacosanoyl-CoA in the peroxisome. 2-enoyl-CoA hydratase (3-hydroxyhexacosanoyl-CoA) (EC 1.1.1.n12, 4.2.1.119), encoded by FOX2. PMID 12697341.
- (S)-3-hydroxyhexacosanoyl-CoA + NAD => 3-oxohexacosanoyl-CoA + H+ + NADH in the peroxisome. 3-hydroxyacyl-CoA dehydrogenase (3-oxohexacosanoyl-CoA) (EC 1.1.1.n12, 4.2.1.119), encoded by FOX2. PMID 12697341.
- H2O + but-2-enoyl-CoA => (R)-3-hydroxybutanoyl-CoA in the peroxisome. 2-enoyl-CoA hydratase (3-hydroxybutanoyl-CoA) (EC 1.1.1.n12, 4.2.1.119), encoded by FOX2. PMID 12697341.
- NAD + (R)-3-hydroxybutanoyl-CoA => H+ + NADH + acetoacetyl-CoA in the peroxisome. 3-hydroxyacyl-CoA dehydrogenase (3-oxobutanoyl-CoA) (EC 1.1.1.n12, 4.2.1.119), encoded by FOX2. PMID 12697341.
- H2O + trans-hex-2-enoyl-CoA => (R)-3-hydroxyhexanoyl-CoA in the peroxisome. 2-enoyl-CoA hydratase (3-hydroxyhexanoyl-CoA) (EC 1.1.1.n12, 4.2.1.119), encoded by FOX2. PMID 12697341.
- NAD + (R)-3-hydroxyhexanoyl-CoA => H+ + NADH + 3-oxohexanoyl-CoA in the peroxisome. 3-hydroxyacyl-CoA dehydrogenase (3-oxohexanoyl-CoA) (EC 1.1.1.n12, 4.2.1.119), encoded by FOX2. PMID 12697341.
- H2O + trans-oct-2-enoyl-CoA => (R)-3-hydroxyoctanoyl-CoA in the peroxisome. 2-enoyl-CoA hydratase (3-hydroxyoctanoyl-CoA) (EC 1.1.1.n12, 4.2.1.119), encoded by FOX2. PMID 12697341.
- NAD + (R)-3-hydroxyoctanoyl-CoA => H+ + NADH + 3-oxooctanoyl-CoA in the peroxisome. 3-hydroxyacyl-CoA dehydrogenase (3-oxooctanoyl-CoA) (EC 1.1.1.n12, 4.2.1.119), encoded by FOX2. PMID 12697341.
- H2O + trans-icos-2-enoyl-CoA => (R)-3-hydroxyicosanoyl-CoA in the peroxisome. 2-enoyl-CoA hydratase (3-hydroxyicosanoyl-CoA) (EC 1.1.1.n12, 4.2.1.119), encoded by FOX2. PMID 12697341.
- NAD + (R)-3-hydroxyicosanoyl-CoA => H+ + NADH + 3-oxoicosanoyl-CoA in the peroxisome. 3-hydroxyacyl-CoA dehydrogenase (3-oxoicosanoyl-CoA) (EC 1.1.1.n12, 4.2.1.119), encoded by FOX2. PMID 12697341.
- H2O + trans-docos-2-enoyl-CoA => (R)-3-hydroxydocosanoyl-CoA in the peroxisome. 2-enoyl-CoA hydratase (3-hydroxydocosanoyl-CoA) (EC 1.1.1.n12, 4.2.1.119), encoded by FOX2. PMID 12697341.
- NAD + (R)-3-hydroxydocosanoyl-CoA => H+ + NADH + 3-oxodocosanoyl-CoA in the peroxisome. 3-hydroxyacyl-CoA dehydrogenase (3-oxodocosanoyl-CoA) (EC 1.1.1.n12, 4.2.1.119), encoded by FOX2. PMID 12697341.
- H2O + trans-tetracos-2-enoyl-CoA => (R)-3-hydroxytetracosanoyl-CoA in the peroxisome. 2-enoyl-CoA hydratase (3-hydroxytetracosanoyl-CoA) (EC 1.1.1.n12, 4.2.1.119), encoded by FOX2. PMID 12697341.
- NAD + (R)-3-hydroxytetracosanoyl-CoA => H+ + NADH + 3-oxotetracosanoyl-CoA in the peroxisome. 3-hydroxyacyl-CoA dehydrogenase (3-oxotetracosanoyl-CoA) (EC 1.1.1.n12, 4.2.1.119), encoded by FOX2. PMID 12697341.
- H2O + trans-2,cis-9-hexadecadienoyl-CoA => (R)-3-hydroxy-cis-hexadec-9-enoyl-CoA in the peroxisome. 2-enoyl-CoA hydratase (3-hydroxy-cis-hexadec-9-enoyl-CoA) (EC 1.1.1.n12, 4.2.1.119), encoded by FOX2. PMID 12697341.
- NAD + (R)-3-hydroxy-cis-hexadec-9-enoyl-CoA => H+ + NADH + 3-oxo-cis-hexadec-9-enoyl-CoA in the peroxisome. 3-hydroxyacyl-CoA dehydrogenase (3-oxo-cis-hexadec-9-enoyl-CoA) (EC 1.1.1.n12, 4.2.1.119), encoded by FOX2. PMID 12697341.
- H2O + trans-2,cis-7-tetradecadienoyl-CoA => (R)-3-hydroxy-cis-tetradec-7-enoyl-CoA in the peroxisome. 2-enoyl-CoA hydratase (3-hydroxy-cis-tetradec-7-enoyl-CoA) (EC 1.1.1.n12, 4.2.1.119), encoded by FOX2. PMID 12697341.
- NAD + (R)-3-hydroxy-cis-tetradec-7-enoyl-CoA => H+ + NADH + 3-oxo-cis-tetradec-7-enoyl-CoA in the peroxisome. 3-hydroxyacyl-CoA dehydrogenase (3-oxo-cis-tetradec-7-enoyl-CoA) (EC 1.1.1.n12, 4.2.1.119), encoded by FOX2. PMID 12697341.
- H2O + trans-2,cis-5-dodecadienoyl-CoA => (R)-3-hydroxy-cis-dodec-5-enoyl-CoA in the peroxisome. 2-enoyl-CoA hydratase (3-hydroxy-cis-dodec-5-enoyl-CoA) (EC 1.1.1.n12, 4.2.1.119), encoded by FOX2. PMID 12697341.
- NAD + (R)-3-hydroxy-cis-dodec-5-enoyl-CoA => H+ + NADH + 3-oxo-cis-dodec-5-enoyl-CoA in the peroxisome. 3-hydroxyacyl-CoA dehydrogenase (3-oxo-cis-dodec-5-enoyl-CoA) (EC 1.1.1.n12, 4.2.1.119), encoded by FOX2. PMID 12697341.
- H2O + trans-2,cis-9-octadecadienoyl-CoA => (R)-3-hydroxy-cis-octadec-9-enoyl-CoA in the peroxisome. 2-enoyl-CoA hydratase (3-hydroxy-cis-octadec-9-enoyl-CoA) (EC 1.1.1.n12, 4.2.1.119), encoded by FOX2. PMID 12697341.
- NAD + (R)-3-hydroxy-cis-octadec-9-enoyl-CoA => H+ + NADH + 3-oxo-cis-octadec-9-enoyl-CoA in the peroxisome. 3-hydroxyacyl-CoA dehydrogenase (3-oxo-cis-octadec-9-enoyl-CoA) (EC 1.1.1.n12, 4.2.1.119), encoded by FOX2. PMID 12697341.
- H2O + trans-2,cis-7-hexadecadienoyl-CoA => (R)-3-hydroxy-cis-hexadec-7-enoyl-CoA in the peroxisome. 2-enoyl-CoA hydratase (3-hydroxy-cis-hexadec-7-enoyl-CoA) (EC 1.1.1.n12, 4.2.1.119), encoded by FOX2. PMID 12697341.
- NAD + (R)-3-hydroxy-cis-hexadec-7-enoyl-CoA => H+ + NADH + 3-oxo-cis-hexadec-7-enoyl-CoA in the peroxisome. 3-hydroxyacyl-CoA dehydrogenase (3-oxo-cis-hexadec-7-enoyl-CoA) (EC 1.1.1.n12, 4.2.1.119), encoded by FOX2. PMID 12697341.
- H2O + trans-2,cis-5-tetradecadienoyl-CoA => (R)-3-hydroxy-cis-tetradec-5-enoyl-CoA in the peroxisome. 2-enoyl-CoA hydratase (3-hydroxy-cis-tetradec-5-enoyl-CoA) (EC 1.1.1.n12, 4.2.1.119), encoded by FOX2. PMID 12697341.
- NAD + (R)-3-hydroxy-cis-tetradec-5-enoyl-CoA => H+ + NADH + 3-oxo-cis-tetradec-5-enoyl-CoA in the peroxisome. 3-hydroxyacyl-CoA dehydrogenase (3-oxo-cis-tetradec-5-enoyl-CoA) (EC 1.1.1.n12, 4.2.1.119), encoded by FOX2. PMID 12697341.
- trans-3,cis-5-dodecadienoyl-CoA => trans-2,trans-4-dodecadienoyl-CoA in the peroxisome. delta(3,5)-delta(2,4)-dienoyl-CoA isomerase (trans-3,cis-5-dodecadienoyl-CoA) (EC 5.3.3.-), encoded by DCI1. PMID 12697341.
- trans-3,cis-5-tetradecadienoyl-CoA => trans-2,trans-4-tetradecadienoyl-CoA in the peroxisome. delta(3,5)-delta(2,4)-dienoyl-CoA isomerase (trans-3,cis-5-tetradecadienoyl-CoA) (EC 5.3.3.-), encoded by DCI1. PMID 12697341.
- H2O + 1-phosphatidyl-1D-myo-inositol 3,5-bisphosphate (1-16:0, 2-16:1) => phosphate + 1-phosphatidyl-1D-myo-inositol 3-phosphate (1-16:0, 2-16:1) in the vacuolar membrane. PI 3,5-P2 phosphatase (1-16:0, 2-16:1), vacuolar membrane (EC 3.1.3.-), encoded by VAC14 and FIG4. PMID 22345606.
- 1-phosphatidyl-1D-myo-inositol 3-phosphate (1-16:0, 2-16:1) [vacuolar membrane] <=> 1-phosphatidyl-1D-myo-inositol 3-phosphate (1-16:0, 2-16:1) [endoplasmic reticulum membrane]. 1-phosphatidyl-1D-myo-inositol 3-phosphate (1-16:0, 2-16:1) transport, vacuolar membrane-ER membrane, no gene assigned.
- 1-phosphatidyl-1D-myo-inositol 3-phosphate (1-16:0, 2-16:1) [vacuolar membrane] <=> 1-phosphatidyl-1D-myo-inositol 3-phosphate (1-16:0, 2-16:1) [Golgi membrane]. 1-phosphatidyl-1D-myo-inositol 3-phosphate (1-16:0, 2-16:1) transport, vacuolar membrane-Golgi membrane, no gene assigned.
- H2O + 1-phosphatidyl-1D-myo-inositol 3,5-bisphosphate (1-16:1, 2-16:1) => phosphate + 1-phosphatidyl-1D-myo-inositol 3-phosphate (1-16:1, 2-16:1) in the vacuolar membrane. PI 3,5-P2 phosphatase (1-16:1, 2-16:1), vacuolar membrane (EC 3.1.3.-), encoded by VAC14 and FIG4. PMID 22345606.
- 1-phosphatidyl-1D-myo-inositol 3-phosphate (1-16:1, 2-16:1) [vacuolar membrane] <=> 1-phosphatidyl-1D-myo-inositol 3-phosphate (1-16:1, 2-16:1) [endoplasmic reticulum membrane]. 1-phosphatidyl-1D-myo-inositol 3-phosphate (1-16:1, 2-16:1) transport, vacuolar membrane-ER membrane, no gene assigned.
- 1-phosphatidyl-1D-myo-inositol 3-phosphate (1-16:1, 2-16:1) [vacuolar membrane] <=> 1-phosphatidyl-1D-myo-inositol 3-phosphate (1-16:1, 2-16:1) [Golgi membrane]. 1-phosphatidyl-1D-myo-inositol 3-phosphate (1-16:1, 2-16:1) transport, vacuolar membrane-Golgi membrane, no gene assigned.
- H2O + 1-phosphatidyl-1D-myo-inositol 3,5-bisphosphate (1-18:0, 2-16:1) => phosphate + 1-phosphatidyl-1D-myo-inositol 3-phosphate (1-18:0, 2-16:1) in the vacuolar membrane. PI 3,5-P2 phosphatase (1-18:0, 2-16:1), vacuolar membrane (EC 3.1.3.-), encoded by VAC14 and FIG4. PMID 22345606.
- 1-phosphatidyl-1D-myo-inositol 3-phosphate (1-18:0, 2-16:1) [vacuolar membrane] <=> 1-phosphatidyl-1D-myo-inositol 3-phosphate (1-18:0, 2-16:1) [endoplasmic reticulum membrane]. 1-phosphatidyl-1D-myo-inositol 3-phosphate (1-18:0, 2-16:1) transport, vacuolar membrane-ER membrane, no gene assigned.
- 1-phosphatidyl-1D-myo-inositol 3-phosphate (1-18:0, 2-16:1) [vacuolar membrane] <=> 1-phosphatidyl-1D-myo-inositol 3-phosphate (1-18:0, 2-16:1) [Golgi membrane]. 1-phosphatidyl-1D-myo-inositol 3-phosphate (1-18:0, 2-16:1) transport, vacuolar membrane-Golgi membrane, no gene assigned.
- H2O + 1-phosphatidyl-1D-myo-inositol 3,5-bisphosphate (1-18:1, 2-16:1) => phosphate + 1-phosphatidyl-1D-myo-inositol 3-phosphate (1-18:1, 2-16:1) in the vacuolar membrane. PI 3,5-P2 phosphatase (1-18:1, 2-16:1), vacuolar membrane (EC 3.1.3.-), encoded by VAC14 and FIG4. PMID 22345606.
- 1-phosphatidyl-1D-myo-inositol 3-phosphate (1-18:1, 2-16:1) [vacuolar membrane] <=> 1-phosphatidyl-1D-myo-inositol 3-phosphate (1-18:1, 2-16:1) [endoplasmic reticulum membrane]. 1-phosphatidyl-1D-myo-inositol 3-phosphate (1-18:1, 2-16:1) transport, vacuolar membrane-ER membrane, no gene assigned.
- 1-phosphatidyl-1D-myo-inositol 3-phosphate (1-18:1, 2-16:1) [vacuolar membrane] <=> 1-phosphatidyl-1D-myo-inositol 3-phosphate (1-18:1, 2-16:1) [Golgi membrane]. 1-phosphatidyl-1D-myo-inositol 3-phosphate (1-18:1, 2-16:1) transport, vacuolar membrane-Golgi membrane, no gene assigned.
- H2O + 1-phosphatidyl-1D-myo-inositol 3,5-bisphosphate (1-16:0, 2-18:1) => phosphate + 1-phosphatidyl-1D-myo-inositol 3-phosphate (1-16:0, 2-18:1) in the vacuolar membrane. PI 3,5-P2 phosphatase (1-16:0, 2-18:1), vacuolar membrane (EC 3.1.3.-), encoded by VAC14 and FIG4. PMID 22345606.
- 1-phosphatidyl-1D-myo-inositol 3-phosphate (1-16:0, 2-18:1) [vacuolar membrane] <=> 1-phosphatidyl-1D-myo-inositol 3-phosphate (1-16:0, 2-18:1) [endoplasmic reticulum membrane]. 1-phosphatidyl-1D-myo-inositol 3-phosphate (1-16:0, 2-18:1) transport, vacuolar membrane-ER membrane, no gene assigned.
- 1-phosphatidyl-1D-myo-inositol 3-phosphate (1-16:0, 2-18:1) [vacuolar membrane] <=> 1-phosphatidyl-1D-myo-inositol 3-phosphate (1-16:0, 2-18:1) [Golgi membrane]. 1-phosphatidyl-1D-myo-inositol 3-phosphate (1-16:0, 2-18:1) transport, vacuolar membrane-Golgi membrane, no gene assigned.
- H2O + 1-phosphatidyl-1D-myo-inositol 3,5-bisphosphate (1-16:1, 2-18:1) => phosphate + 1-phosphatidyl-1D-myo-inositol 3-phosphate (1-16:1, 2-18:1) in the vacuolar membrane. PI 3,5-P2 phosphatase (1-16:1, 2-18:1), vacuolar membrane (EC 3.1.3.-), encoded by VAC14 and FIG4. PMID 22345606.
- 1-phosphatidyl-1D-myo-inositol 3-phosphate (1-16:1, 2-18:1) [vacuolar membrane] <=> 1-phosphatidyl-1D-myo-inositol 3-phosphate (1-16:1, 2-18:1) [endoplasmic reticulum membrane]. 1-phosphatidyl-1D-myo-inositol 3-phosphate (1-16:1, 2-18:1) transport, vacuolar membrane-ER membrane, no gene assigned.
- 1-phosphatidyl-1D-myo-inositol 3-phosphate (1-16:1, 2-18:1) [vacuolar membrane] <=> 1-phosphatidyl-1D-myo-inositol 3-phosphate (1-16:1, 2-18:1) [Golgi membrane]. 1-phosphatidyl-1D-myo-inositol 3-phosphate (1-16:1, 2-18:1) transport, vacuolar membrane-Golgi membrane, no gene assigned.
- H2O + 1-phosphatidyl-1D-myo-inositol 3,5-bisphosphate (1-18:0, 2-18:1) => phosphate + 1-phosphatidyl-1D-myo-inositol 3-phosphate (1-18:0, 2-18:1) in the vacuolar membrane. PI 3,5-P2 phosphatase (1-18:0, 2-18:1), vacuolar membrane (EC 3.1.3.-), encoded by VAC14 and FIG4. PMID 22345606.
- 1-phosphatidyl-1D-myo-inositol 3-phosphate (1-18:0, 2-18:1) [vacuolar membrane] <=> 1-phosphatidyl-1D-myo-inositol 3-phosphate (1-18:0, 2-18:1) [endoplasmic reticulum membrane]. 1-phosphatidyl-1D-myo-inositol 3-phosphate (1-18:0, 2-18:1) transport, vacuolar membrane-ER membrane, no gene assigned.
- 1-phosphatidyl-1D-myo-inositol 3-phosphate (1-18:0, 2-18:1) [vacuolar membrane] <=> 1-phosphatidyl-1D-myo-inositol 3-phosphate (1-18:0, 2-18:1) [Golgi membrane]. 1-phosphatidyl-1D-myo-inositol 3-phosphate (1-18:0, 2-18:1) transport, vacuolar membrane-Golgi membrane, no gene assigned.
- H2O + 1-phosphatidyl-1D-myo-inositol 3,5-bisphosphate (1-18:1, 2-18:1) => phosphate + 1-phosphatidyl-1D-myo-inositol 3-phosphate (1-18:1, 2-18:1) in the vacuolar membrane. PI 3,5-P2 phosphatase (1-18:1, 2-18:1), vacuolar membrane (EC 3.1.3.-), encoded by VAC14 and FIG4. PMID 22345606.
- 1-phosphatidyl-1D-myo-inositol 3-phosphate (1-18:1, 2-18:1) [vacuolar membrane] <=> 1-phosphatidyl-1D-myo-inositol 3-phosphate (1-18:1, 2-18:1) [endoplasmic reticulum membrane]. 1-phosphatidyl-1D-myo-inositol 3-phosphate (1-18:1, 2-18:1) transport, vacuolar membrane-ER membrane, no gene assigned.
- 1-phosphatidyl-1D-myo-inositol 3-phosphate (1-18:1, 2-18:1) [vacuolar membrane] <=> 1-phosphatidyl-1D-myo-inositol 3-phosphate (1-18:1, 2-18:1) [Golgi membrane]. 1-phosphatidyl-1D-myo-inositol 3-phosphate (1-18:1, 2-18:1) transport, vacuolar membrane-Golgi membrane, no gene assigned.
- H2O + 1-acyl-sn-glycerol 3-phosphate (16:0) => phosphate + 1-monoglyceride (16:0) in the cytoplasm. lysoPA phosphatase (16:0), cytoplasm, encoded by PHM8. PMID 22345606.
- H2O + 1-acyl-sn-glycerol 3-phosphate (16:1) => phosphate + 1-monoglyceride (16:1) in the cytoplasm. lysoPA phosphatase (16:1), cytoplasm, encoded by PHM8. PMID 22345606.
- H2O + 1-acyl-sn-glycerol 3-phosphate (18:0) => phosphate + 1-monoglyceride (18:0) in the cytoplasm. lysoPA phosphatase (18:0), cytoplasm, encoded by PHM8. PMID 22345606.
- H2O + 1-acyl-sn-glycerol 3-phosphate (18:1) => phosphate + 1-monoglyceride (18:1) in the cytoplasm. lysoPA phosphatase (18:1), cytoplasm, encoded by PHM8. PMID 22345606.
- H2O + 1-acyl-sn-glycerol 3-phosphate (16:0) => phosphate + 1-monoglyceride (16:0) in the Golgi membrane. lysoPA phosphatase (16:0), Golgi membrane (EC 3.1.3.-, 3.1.3.4), encoded by LPP1. PMID 22345606.
- H2O + 1-acyl-sn-glycerol 3-phosphate (16:1) => phosphate + 1-monoglyceride (16:1) in the Golgi membrane. lysoPA phosphatase (16:1), Golgi membrane (EC 3.1.3.-, 3.1.3.4), encoded by LPP1. PMID 22345606.
- H2O + 1-acyl-sn-glycerol 3-phosphate (18:0) => phosphate + 1-monoglyceride (18:0) in the Golgi membrane. lysoPA phosphatase (18:0), Golgi membrane (EC 3.1.3.-, 3.1.3.4), encoded by LPP1. PMID 22345606.
- H2O + 1-acyl-sn-glycerol 3-phosphate (18:1) => phosphate + 1-monoglyceride (18:1) in the Golgi membrane. lysoPA phosphatase (18:1), Golgi membrane (EC 3.1.3.-, 3.1.3.4), encoded by LPP1. PMID 22345606.
- ATP [cytoplasm] + H2O [cytoplasm] + taurocholic acid [cytoplasm] => ADP [cytoplasm] + H+ [cytoplasm] + phosphate [cytoplasm] + taurocholic acid [vacuole]. taurcholate via ABC system, encoded by YBT1. PMID 9182565.
- (R)-mevalonate [extracellular] <=> (R)-mevalonate [cytoplasm]. (R)-mevalonate transport, no gene assigned. PMID 15215118.
- (R,R)-2,3-butanediol [cytoplasm] <=> (R,R)-2,3-butanediol [extracellular]. (R,R)-butanediol transport, no gene assigned. PMID 10938079.
- gamma-aminobutyrate [extracellular] + H+ [extracellular] => gamma-aminobutyrate [cytoplasm] + H+ [cytoplasm]. 4-aminobutyrate transport, encoded by UGA4 or PUT4.
- 5-aminolevulinate [extracellular] + H+ [extracellular] => 5-aminolevulinate [cytoplasm] + H+ [cytoplasm]. 5-aminolevulinate transport, encoded by UGA4.
- 5-aminolevulinate [cytoplasm] <=> 5-aminolevulinate [mitochondrion]. 5-aminolevulinate transport, no gene assigned.
- 5-formyltetrahydrofolic acid [extracellular] <=> 5-formyltetrahydrofolic acid [cytoplasm]. 5-formyltetrahydrofolic acid transport, no gene assigned. PMID 8573145.
- 5-formyltetrahydrofolic acid + ATP + H2O => 10-formyl-THF + ADP + H+ + phosphate in the cytoplasm. 5-formyltetrahydrofolate:10-formyltetrahydrofolate isomerase, encoded by FAU1.
- 10-formyl-THF + L-tyrosine => H+ + N-formyl-L-tyrosine + THF in the cytoplasm. L-tyrosine N-formyltransferase, encoded by DIT1. PMID 8706696.
- 8-amino-7-oxononanoate [extracellular] + H+ [extracellular] <=> 8-amino-7-oxononanoate [cytoplasm] + H+ [cytoplasm]. 8-Amino-7-oxononanoate transport, encoded by BIO5. PMID 10333520.
- adenine [extracellular] + H+ [extracellular] => adenine [cytoplasm] + H+ [cytoplasm]. adenine transport, encoded by FCY2 or FCY21 or FCY22 or TPN1.
- adenine [cytoplasm] <=> adenine [mitochondrion]. adenine transport, no gene assigned.
- adenosine [extracellular] + H+ [extracellular] => adenosine [cytoplasm] + H+ [cytoplasm]. adenosine transport, encoded by FUN26. PMID 10827169.
- ADP [cytoplasm] + ATP [mitochondrion] <=> ADP [mitochondrion] + ATP [cytoplasm]. ADP/ATP transporter, encoded by PET9 or AAC3 or AAC1. PMID 22672422, 7003152, 14998997.
- ADP [peroxisome] + ATP [cytoplasm] + H+ [peroxisome] => ADP [cytoplasm] + ATP [peroxisome] + H+ [cytoplasm]. ADP/ATP transporter, encoded by ANT1.
- allantoate [extracellular] => allantoate [cytoplasm]. allantoate uniport, encoded by DAL5.
- allantoin [extracellular] => allantoin [cytoplasm]. allantoin uniport, encoded by DAL4.
- ammonium [extracellular] <=> ammonium [cytoplasm]. ammonia transport, encoded by ATO3 or MEP1 or MEP2 or MEP3. PMID 12966084.
- AMP [peroxisome] + ATP [cytoplasm] + H+ [peroxisome] => AMP [cytoplasm] + ATP [peroxisome] + H+ [cytoplasm]. AMP/ATP transporter, encoded by ANT1.
- biotin [extracellular] + H+ [extracellular] => biotin [cytoplasm] + H+ [cytoplasm]. biotin uptake, encoded by VHT1.
- CoA [cytoplasm] => CoA [mitochondrion]. coenzyme A transport, encoded by LEU5. PMID 11158296.
- CMP [mitochondrion] + CTP [cytoplasm] + H+ [cytoplasm] => CMP [cytoplasm] + CTP [mitochondrion] + H+ [mitochondrion]. CTP transport, encoded by RIM2. PMID 16844075.
- CTP [mitochondrion] <=> CTP [mitochondrial membrane]. CTP transport, mitochondrion-mitochondrial membrane, no gene assigned.
- CTP + phosphatidate <=> diphosphate + H+ + CDP-diacylglycerol in the mitochondrion. CTP:phosphatidate cytidyltransferase (EC 2.7.7.41), encoded by TAM41. added after new annotation (PR #142)
- CMP [mitochondrion] + CTP [cytoplasm] + 2 H+ [cytoplasm] => CMP [cytoplasm] + CTP [mitochondrion] + 2 H+ [mitochondrion]. CTP/CMP antiport, encoded by RIM2. PMID 16194150.
- cytidine [extracellular] + H+ [extracellular] => cytidine [cytoplasm] + H+ [cytoplasm]. cytidine transport, encoded by FUN26. PMID 10827170.
- cytosine [extracellular] + H+ [extracellular] => cytosine [cytoplasm] + H+ [cytoplasm]. cytosine transport, encoded by FCY2 or FCY21 or FCY22 or TPN1.
- (R)-lactate [extracellular] + H+ [extracellular] <=> (R)-lactate [cytoplasm] + H+ [cytoplasm]. D-lactate transport, encoded by JEN1.
- (R)-lactate [cytoplasm] + H+ [cytoplasm] => (R)-lactate [mitochondrion] + H+ [mitochondrion]. D-lactate transport, no gene assigned. PMID 14871487.
- (R)-lactate + H+ <=> H2O + methylglyoxal in the cytoplasm. (R)-lactate hydro-lyase (EC 4.2.1.130), encoded by HSP31 or SNO4 or HSP33 or HSP32. added after new annotation (PR #142)
- episterol [extracellular] <=> episterol [cytoplasm]. episterol transport, encoded by PDR11 or AUS1. PMID 12077145.
- episterol [cytoplasm] <=> episterol [endoplasmic reticulum membrane]. episterol transport, cytoplasm-ER membrane, no gene assigned.
- episterol [endoplasmic reticulum membrane] <=> episterol [lipid particle]. episterol transport, ER membrane-lipid particle, no gene assigned.
- ergosterol [extracellular] <=> ergosterol [cytoplasm]. ergosterol transport, encoded by PDR11 or AUS1. PMID 12077145.
- ergosterol + UDP-D-glucose => ergosterol 3-beta-D-glucoside + H+ + UDP in the cytoplasm. UDP-glucose:ergosterol glucosyltransferase (EC 2.4.1.173), encoded by ATG26. PMID 10224056.
- ergosterol [cell envelope] <=> ergosterol [cytoplasm]. ergosterol transport, encoded by PDR11 or AUS1. PMID 17434796.
- ergosterol [endoplasmic reticulum] <=> ergosterol [cytoplasm]. ergosterol transport, no gene assigned.
- ergosterol [cytoplasm] <=> ergosterol [lipid particle]. ergosterol transport, no gene assigned.
- ergosterol [cytoplasm] <=> ergosterol [cell envelope]. ergosterol transport, no gene assigned.
- ergosterol [cytoplasm] <=> ergosterol [endoplasmic reticulum membrane]. ergosterol transport, cytoplasm-ER membrane, no gene assigned.
- ergosterol [endoplasmic reticulum] <=> ergosterol [endoplasmic reticulum membrane]. ergosterol transport, ER-ER membrane, no gene assigned.
- 0.0069103 1-phosphatidyl-1D-myo-inositol backbone + 0.0265829 ergosterol + 0.0068058 ergosterol ester backbone + 0.0014801 fatty acid backbone + 0.0059508 phosphatidyl-L-serine backbone + 0.025783 phosphatidylcholine backbone + 0.0069293 phosphatidylethanolamine backbone + 0.0068571 triglyceride backbone => lipid backbone in the cytoplasm. lipid backbone pseudoreaction, no gene assigned. pseudo-reaction part of the SLIMEr formalism (PR #112); units in mg/gDWh
- ethanolamine [extracellular] <=> ethanolamine [cytoplasm]. ethanolamine transport, no gene assigned. PMID 15201274.
- FADH2 [mitochondrion] => FADH2 [cytoplasm]. fadH2 transport, encoded by FLX1. PMID 8631763.
- fecosterol [extracellular] <=> fecosterol [cytoplasm]. fecosterol transport, encoded by PDR11 or AUS1. PMID 12077145.
- fecosterol [cell envelope] <=> fecosterol [cytoplasm]. fecosterol transport, encoded by PDR11 or AUS1. PMID 17434796.
- fecosterol [cytoplasm] <=> fecosterol [endoplasmic reticulum membrane]. fecosterol transport, cytoplasm-ER membrane, no gene assigned.
- fecosterol [endoplasmic reticulum membrane] <=> fecosterol [lipid particle]. fecosterol transport, ER membrane-lipid particle, no gene assigned.
- folate [extracellular] <=> folate [cytoplasm]. folic acid transport, no gene assigned. PMID 15215118.
- glutathione [extracellular] => glutathione [cytoplasm]. glutathione transport, encoded by OPT1. PMID 10788431.
- ATP [cytoplasm] + glutathione [cytoplasm] + H2O [cytoplasm] => ADP [cytoplasm] + glutathione [vacuole] + H+ [cytoplasm] + phosphate [cytoplasm]. reduced glutathione via ABC system, encoded by YCF1. PMID 9729482.
- glutathione [cytoplasm] <=> glutathione [vacuole]. glutathione transport, encoded by YCF1 or BPT1. PMID 10790694.
- glutathione + H2O => L-cysteinylglycine + L-glutamate in the cytoplasm. (5-glutamyl)-peptide:amino-acid 5-glutamyltransferase (EC 3.4.-.-), encoded by DUG2 and DUG3. added after new annotation (PR #142)
- glutathione => L-cysteinylglycine + 5-oxo-L-proline in the cytoplasm. Glutathione-specific gamma-glutamylcyclotransferase (Gamma-GCG) (EC 4.3.2.-), encoded by GCG1. added after new annotation (PR #142)
- ATP + 2 H2O + 5-oxo-L-proline => ADP + H+ + L-glutamate + phosphate in the cytoplasm. 5-oxo-L-proline amidohydrolase (ATP-hydrolysing) (EC 3.5.2.9), encoded by OXP1. added after new annotation (PR #142)
- glutathione + RX <=> HX + R-S-glutathione in the cytoplasm. Glutathione S-transferase 1 (EC 2.5.1.18) (GST-I), encoded by GTO3 or ECM4. added after new annotation (PR #142)
- 2 glutathione + dehydroascorbate <=> glutathione disulfide + ascorbate in the cytoplasm. glutathione:dehydroascorbate oxidoreductase (EC 2.5.1.18, 1.8.5.1), encoded by ECM4. added after new annotation (PR #142)
- 1-(sn-glycero-3-phospho)-1D-myo-inositol [extracellular] <=> 1-(sn-glycero-3-phospho)-1D-myo-inositol [cytoplasm]. glycero-3-phospho-1-inositol transport, encoded by GIT1. PMID 15145930.
- 1-(sn-glycero-3-phospho)-1D-myo-inositol [cell envelope] <=> 1-(sn-glycero-3-phospho)-1D-myo-inositol [cytoplasm]. 1-(sn-glycero-3-phospho)-1D-myo-inositol transport, cell envelope-cytoplasm, no gene assigned.
- sn-glycero-3-phosphocholine [extracellular] <=> sn-glycero-3-phosphocholine [cytoplasm]. glycero-3-phosphocholine transport, encoded by GIT1. PMID 15145930.
- sn-glycero-3-phosphocholine [endoplasmic reticulum membrane] <=> sn-glycero-3-phosphocholine [cytoplasm]. sn-glycero-3-phosphocholine transport, ER membrane-cytoplasm, no gene assigned.
- sn-glycero-3-phosphocholine [cell envelope] <=> sn-glycero-3-phosphocholine [cytoplasm]. sn-glycero-3-phosphocholine transport, cell envelope-cytoplasm, no gene assigned.
- glycogen [cytoplasm] => glycogen [vacuole]. glycogen vacuolar 'transport' via autophagy, no gene assigned. PMID 11486014.
- GDP [mitochondrion] + GTP [cytoplasm] + H+ [cytoplasm] => GDP [cytoplasm] + GTP [mitochondrion] + H+ [mitochondrion]. GTP/GDP translocase, encoded by GGC1. PMID 14998997.
- guanine [extracellular] + H+ [extracellular] <=> guanine [cytoplasm] + H+ [cytoplasm]. guanine transport, encoded by FCY2 or FCY21 or FCY22 or TPN1.
- guanine [cytoplasm] <=> guanine [mitochondrion]. guanine transport, no gene assigned.
- H+ [extracellular] + myo-inositol [extracellular] => H+ [cytoplasm] + myo-inositol [cytoplasm]. inositol transport, encoded by ITR1 or ITR2.
- myo-inositol [cytoplasm] <=> myo-inositol [endoplasmic reticulum membrane]. myo-inositol transport, cytoplasm-ER membrane, no gene assigned.
- iron(2+) [extracellular] => iron(2+) [cytoplasm]. iron (II) transport, encoded by FET4 or FET3. PMID 9115232.
- isopentenyl diphosphate [cytoplasm] <=> isopentenyl diphosphate [mitochondrion]. isopentenyl diphosphate transport, no gene assigned. PMID 11583838.